A KEGG organism pathway
Organism: Podospora anserina (Eukaryotes > Fungi > Ascomycetes > Sordariomycetes) (part 1 of 2)
The steps and any description are KEGG's general ones. This genome's genes are matched to them by orthology.

## Reaction sequence 1
Step 1: Glycine => 5-Aminolevulinate. Succinyl-CoA + Glycine <=> 5-Aminolevulinate + CoA + CO2 (R00830, EC 2.3.1.37). Catalysed by 5-aminolevulinate synthase: PODANSg4834.
Step 2: 5-Aminolevulinate => Porphobilinogen. 2 5-Aminolevulinate <=> Porphobilinogen + 2 H2O (R00036, EC 4.2.1.24). Catalysed by porphobilinogen synthase: PODANSg7923.
Step 3: Porphobilinogen => Hydroxymethylbilane. 4 Porphobilinogen + H2O <=> Hydroxymethylbilane + 4 Ammonia (R00084, EC 2.5.1.61). Catalysed by hydroxymethylbilane synthase: PODANSg8431.
Step 4: Hydroxymethylbilane => Uroporphyrinogen III. Hydroxymethylbilane <=> Uroporphyrinogen III + H2O (R03165, EC 4.2.1.75). Catalysed by uroporphyrinogen-III synthase: PODANSg9251.
Step 5: Uroporphyrinogen III => Coproporphyrinogen III. Uroporphyrinogen III <=> Coproporphyrinogen III + 4 CO2 (R03197, EC 4.1.1.37). Catalysed by uroporphyrinogen decarboxylase: PODANSg10028.
Step 6: Coproporphyrinogen III => Protoporphyrinogen IX. Coproporphyrinogen III + Oxygen <=> Protoporphyrinogen IX + 2 CO2 + 2 H2O (R03220, EC 1.3.3.3). Catalysed by coproporphyrinogen III oxidase: PODANSg6354.
Step 7: Protoporphyrinogen IX => Protoporphyrin. Protoporphyrinogen IX + 3 Oxygen <=> Protoporphyrin + 3 Hydrogen peroxide (R03222, EC 1.3.3.4). Catalysed by protoporphyrinogen/coproporphyrinogen III oxidase: PODANSg5651.
Step 8: Protoporphyrin => Heme. Protoporphyrin + Fe2+ <=> Heme + 2 H+ (R00310, EC 4.98.1.1). Catalysed by protoporphyrin/coproporphyrin ferrochelatase: PODANSg7156.

## Reaction sequence 2 (genes listed for only part of it)
Step 1: 4-Hydroxybenzoate + all-trans-Polyprenyl diphosphate => 4-Hydroxy-3-polyprenylbenzoate. all-trans-Polyprenyl diphosphate + 4-Hydroxybenzoate <=> 4-Hydroxy-3-polyprenylbenzoate + Diphosphate (R05000, EC 2.5.1.39). Catalysed by 4-hydroxybenzoate polyprenyltransferase: PODANSg6364.
Step 2: 4-Hydroxy-3-polyprenylbenzoate => 3,4-Dihydroxy-5-polyprenylbenzoate. 4-Hydroxy-3-polyprenylbenzoate + 2 Reduced [2Fe-2S] ferredoxin + Oxygen + 2 H+ <=> 3,4-Dihydroxy-5-polyprenylbenzoate + 2 Oxidized [2Fe-2S] ferredoxin + H2O (R08770, EC 1.14.15.45). Catalysed by 4-hydroxy-3-polyprenylbenzoate 5-hydroxylase / 2-methoxy-6-polyprenylphenol 4-hydroxylase: PODANSg10142.
Step 3: 3,4-Dihydroxy-5-polyprenylbenzoate => 3-Methoxy-4-hydroxy-5-polyprenylbenzoate. 3,4-Dihydroxy-5-polyprenylbenzoate + S-Adenosyl-L-methionine <=> 3-Methoxy-4-hydroxy-5-polyprenylbenzoate + S-Adenosyl-L-homocysteine (R08771, EC 2.1.1.114). Catalysed by polyprenyldihydroxybenzoate methyltransferase / 3-demethylubiquinol 3-O-methyltransferase: PODANSg3177.
Step 4: 3-Methoxy-4-hydroxy-5-polyprenylbenzoate => 2-Polyprenyl-6-methoxyphenol. 3-Methoxy-4-hydroxy-5-polyprenylbenzoate <=> 2-Polyprenyl-6-methoxyphenol + CO2 (R08772, EC 4.1.1.130). Catalysed by 4-hydroxy-3-methoxy-5-polyprenylbenzoate decarboxylase: PODANSg4250.
Step 5: 2-Polyprenyl-6-methoxyphenol => 2-Methoxy-6-all-trans-polyprenyl-1,4-benzoquinol. 2-Polyprenyl-6-methoxyphenol + 2 Reduced [2Fe-2S] ferredoxin + Oxygen + 2 H+ <=> 2-Methoxy-6-all-trans-polyprenyl-1,4-benzoquinol + 2 Oxidized [2Fe-2S] ferredoxin + H2O (R13426, EC 1.14.15.46). Catalysed by 4-hydroxy-3-polyprenylbenzoate 5-hydroxylase / 2-methoxy-6-polyprenylphenol 4-hydroxylase: PODANSg10142.
Step 6: 2-Methoxy-6-all-trans-polyprenyl-1,4-benzoquinol => 5-Methoxy-2-methyl-3-(all-trans-polyprenyl)benzene-1,4-diol. S-Adenosyl-L-methionine + 2-Methoxy-6-all-trans-polyprenyl-1,4-benzoquinol <=> S-Adenosyl-L-homocysteine + 5-Methoxy-2-methyl-3-(all-trans-polyprenyl)benzene-1,4-diol (R09737, EC 2.1.1.201). Catalysed by 2-methoxy-6-polyprenyl-1,4-benzoquinol methylase: PODANSg3245.
Step 7: 5-Methoxy-2-methyl-3-(all-trans-polyprenyl)benzene-1,4-diol => 2-Polyprenyl-3-methyl-6-methoxy-1,4-benzoquinone. Reaction R13456. No gene is listed for this step.
Step 8: 2-Polyprenyl-3-methyl-6-methoxy-1,4-benzoquinone => 2-Polyprenyl-3-methyl-5-hydroxy-6-methoxy-1,4-benzoquinone. Reaction R13408. No gene is listed for this step.
Step 9: 2-Polyprenyl-3-methyl-5-hydroxy-6-methoxy-1,4-benzoquinone => Ubiquinone. 2-Polyprenyl-3-methyl-5-hydroxy-6-methoxy-1,4-benzoquinone + S-Adenosyl-L-methionine <=> Ubiquinone + S-Adenosyl-L-homocysteine (R08781, EC 2.1.1.64). Catalysed by polyprenyldihydroxybenzoate methyltransferase / 3-demethylubiquinol 3-O-methyltransferase: PODANSg3177.

## Reaction sequence 3
Step 1: IMP => N6-(1,2-Dicarboxyethyl)-AMP. GTP + IMP + L-Aspartate <=> GDP + Orthophosphate + N6-(1,2-Dicarboxyethyl)-AMP (R01135, EC 6.3.4.4). Catalysed by adenylosuccinate synthase: PODANSg5086.
Step 2: N6-(1,2-Dicarboxyethyl)-AMP => AMP. N6-(1,2-Dicarboxyethyl)-AMP <=> Fumarate + AMP (R01083, EC 4.3.2.2). Catalysed by adenylosuccinate lyase: PODANSg4832.
Step 3: AMP => ADP. ATP + AMP <=> 2 ADP (R00127, EC 2.7.4.3). Catalysed by adenylate kinase: PODANSg6367; adenylate kinase: PODANSg8348. Alternatively: Nucleoside triphosphate + AMP <=> NDP + ADP (R00333, EC 2.7.4.10). Catalysed by nucleoside-triphosphate--adenylate kinase: PODANSg09416.
Step 4: ADP => ATP. ATP + NDP <=> ADP + Nucleoside triphosphate (R00331, EC 2.7.4.6). Catalysed by nucleoside-diphosphate kinase: PODANSg8746.

## Reaction sequence 4
Step 1: UMP <=> UDP. ATP + UMP <=> ADP + UDP (R00158, EC 2.7.4.14). Catalysed by UMP-CMP kinase: PODANSg10067, PODANSg4749.
Step 2: UDP <=> UTP. ATP + UDP <=> ADP + UTP (R00156, EC 2.7.4.6). Catalysed by nucleoside-diphosphate kinase: PODANSg8746.
Step 3: UTP => CTP. ATP + UTP + Ammonia <=> ADP + Orthophosphate + CTP (R00571, EC 6.3.4.2). Catalysed by CTP synthase: PODANSg6284. Alternatively: ATP + UTP + L-Glutamine + H2O <=> ADP + Orthophosphate + CTP + L-Glutamate (R00573, EC 6.3.4.2). Catalysed by CTP synthase: PODANSg6284.
Step 4: CTP <=> CDP. ATP + CDP <=> ADP + CTP (R00570, EC 2.7.4.6). Catalysed by nucleoside-diphosphate kinase: PODANSg8746.

## Reaction sequence 5
Step 1: Pimeloyl-[acyl-carrier protein] => 8-Amino-7-oxononanoate. Pimeloyl-[acyl-carrier protein] + L-Alanine <=> 8-Amino-7-oxononanoate + Acyl-carrier protein + CO2 (R10124, EC 2.3.1.47). Catalysed by 8-amino-7-oxononanoate synthase: PODANSg530.
Step 2: New starting compound: Pimeloyl-CoA => 8-Amino-7-oxononanoate. Pimeloyl-CoA + L-Alanine <=> 8-Amino-7-oxononanoate + CoA + CO2 (R03210, EC 2.3.1.47). Catalysed by 8-amino-7-oxononanoate synthase: PODANSg530.
Step 3: 8-Amino-7-oxononanoate => 7,8-Diaminononanoate. S-Adenosyl-L-methionine + 8-Amino-7-oxononanoate <=> S-Adenosyl-4-methylthio-2-oxobutanoate + 7,8-Diaminononanoate (R03231, EC 2.6.1.62). Catalysed by bifunctional dethiobiotin synthetase / spermidine---8-amino-7-oxononanoate transaminase: PODANSg531.
Step 4: 7,8-Diaminononanoate => Dethiobiotin. ATP + 7,8-Diaminononanoate + CO2 <=> ADP + Orthophosphate + Dethiobiotin (R03182, EC 6.3.3.3). Catalysed by bifunctional dethiobiotin synthetase / spermidine---8-amino-7-oxononanoate transaminase: PODANSg531.
Step 5: Dethiobiotin => Biotin. Dethiobiotin + Sulfur donor + 2 S-Adenosyl-L-methionine + 2 e- + 2 H+ <=> Biotin + 2 L-Methionine + 2 5'-Deoxyadenosine (R01078, EC 2.8.1.6). Catalysed by biotin synthase: PODANSg529.

## Reaction sequence 6
Step 1: Tetrahydrofolate => 5,10-Methylenetetrahydrofolate. 5,10-Methylenetetrahydrofolate + Glycine + H2O <=> Tetrahydrofolate + L-Serine (R00945, EC 2.1.2.1). Catalysed by glycine hydroxymethyltransferase: PODANSg1739, PODANSg674.
Step 2: 5,10-Methylenetetrahydrofolate <=> 5,10-Methenyltetrahydrofolate. 5,10-Methylenetetrahydrofolate + NADP+ <=> 5,10-Methenyltetrahydrofolate + NADPH (R01220, EC 1.5.1.5). Catalysed by methylenetetrahydrofolate dehydrogenase (NADP+) / methenyltetrahydrofolate cyclohydrolase / formyltetrahydrofolate synthetase: PODANSg944.
Step 3: 5,10-Methenyltetrahydrofolate <=> 10-Formyltetrahydrofolate. 5,10-Methenyltetrahydrofolate + H2O <=> 10-Formyltetrahydrofolate + H+ (R01655, EC 3.5.4.9). Catalysed by methylenetetrahydrofolate dehydrogenase (NADP+) / methenyltetrahydrofolate cyclohydrolase / formyltetrahydrofolate synthetase: PODANSg944.
Step 4: 10-Formyltetrahydrofolate => Tetrahydrofolate. Tetrahydrofolate + Formate + ATP <=> ADP + Orthophosphate + 10-Formyltetrahydrofolate (R00943, EC 6.3.4.3). Catalysed by methylenetetrahydrofolate dehydrogenase (NADP+) / methenyltetrahydrofolate cyclohydrolase / formyltetrahydrofolate synthetase: PODANSg944.

## Reaction sequence 7
Step 1: L-Glutamate => gamma-L-Glutamyl-L-cysteine. ATP + L-Glutamate + L-Cysteine <=> ADP + Orthophosphate + gamma-L-Glutamyl-L-cysteine (R00894, EC 6.3.2.2). Catalysed by glutamate---cysteine ligase catalytic subunit: PODANSg7945; glutamate---cysteine ligase regulatory subunit: PODANSg7821.
Step 2: gamma-L-Glutamyl-L-cysteine => Glutathione. ATP + gamma-L-Glutamyl-L-cysteine + Glycine <=> ADP + Orthophosphate + Glutathione (R00497, EC 6.3.2.3). Catalysed by glutathione synthase: PODANSg4836.

## Reaction sequence 8
Step 1: Octanoyl-[acp] => [Glycine cleavage system H]-N6-octanoyl-L-lysine. Octanoyl-[acp] + Glycine cleavage system H <=> [Glycine cleavage system H]-N6-octanoyl-L-lysine + Acyl-carrier protein (R12428, EC 2.3.1.181). Catalysed by lipoyl(octanoyl) transferase 2: PODANSg4013.
Step 2: [Glycine cleavage system H]-N6-octanoyl-L-lysine => Dihydrolipoylprotein. [Glycine cleavage system H]-N6-octanoyl-L-lysine + [Fe-S] cluster scaffold protein carrying a [4Fe-4S]2+ cluster + 2 S-Adenosyl-L-methionine + 2 Reduced [2Fe-2S] ferredoxin + 8 H+ <=> Dihydrolipoylprotein + [Fe-S] cluster scaffold protein + 2 Hydrogen sulfide + 4 Fe2+ + 2 L-Methionine + 2 5'-Deoxyadenosine + 2 Oxidized [2Fe-2S] ferredoxin (R12424, EC 2.8.1.8). Catalysed by lipoyl synthase: PODANSg3928.

## Reaction sequence 9 (genes listed for only part of it)
Step 1: L-Glutamate => L-Glutamyl-tRNA(Glu). tRNA(Glu) + L-Glutamate + ATP <=> L-Glutamyl-tRNA(Glu) + Diphosphate + AMP (R05578, EC 6.1.1.17). Catalysed by glutamyl-tRNA synthetase: PODANSg4942, PODANSg8479.
Step 2: L-Glutamyl-tRNA(Glu) => (S)-4-Amino-5-oxopentanoate. Reaction R04109. No gene is listed for this step.
Step 3: (S)-4-Amino-5-oxopentanoate => 5-Aminolevulinate. 5-Aminolevulinate <=> (S)-4-Amino-5-oxopentanoate (R02272, EC 5.4.3.8). Catalysed by glutamate-1-semialdehyde 2,1-aminomutase: PODANSg2217.
Step 4: 5-Aminolevulinate => Porphobilinogen. Reaction R00036 (PODANSg7923), as in step 2 of reaction sequence 1.
Step 5: Porphobilinogen => Hydroxymethylbilane. Reaction R00084 (PODANSg8431), as in step 3 of reaction sequence 1.
Step 6: Hydroxymethylbilane => Uroporphyrinogen III. Reaction R03165 (PODANSg9251), as in step 4 of reaction sequence 1.
Step 7: Uroporphyrinogen III => Coproporphyrinogen III. Reaction R03197 (PODANSg10028), as in step 5 of reaction sequence 1.
Step 8: Coproporphyrinogen III => Protoporphyrinogen IX. Reaction R03220 (PODANSg6354), as in step 6 of reaction sequence 1.
Step 9: Protoporphyrinogen IX => Protoporphyrin. Reaction R03222 (PODANSg5651), as in step 7 of reaction sequence 1.
Step 10: Protoporphyrin => Heme. Reaction R00310 (PODANSg7156), as in step 8 of reaction sequence 1.

## Reaction sequence 10
Step 1: L-Glutamine => Carbamoyl phosphate. 2 ATP + L-Glutamine + HCO3- + H2O <=> 2 ADP + Orthophosphate + L-Glutamate + Carbamoyl phosphate (R00575, EC 6.3.5.5). Catalysed by carbamoyl-phosphate synthase: PODANSg7146; carbamoyl-phosphate synthase large subunit: PODANSg2038; carbamoyl-phosphate synthase small subunit: PODANSg7379; carbamoyl-phosphate synthase / aspartate carbamoyltransferase: PODANSg7147.
Step 2: Carbamoyl phosphate => N-Carbamoyl-L-aspartate. Carbamoyl phosphate + L-Aspartate <=> Orthophosphate + N-Carbamoyl-L-aspartate (R01397, EC 2.1.3.2). Catalysed by carbamoyl-phosphate synthase / aspartate carbamoyltransferase: PODANSg7147.
Step 3: N-Carbamoyl-L-aspartate => (S)-Dihydroorotate. (S)-Dihydroorotate + H2O <=> N-Carbamoyl-L-aspartate (R01993, EC 3.5.2.3). Catalysed by dihydroorotase: PODANSg9152.
Step 4: (S)-Dihydroorotate => Orotate. (S)-Dihydroorotate + Fumarate <=> Orotate + Succinate (R01867, EC 1.3.98.1). Catalysed by dihydroorotate dehydrogenase (fumarate): PODANSg8855. Alternatively: (S)-Dihydroorotate + Quinone <=> Orotate + Hydroquinone (R01868, EC 1.3.5.2). Catalysed by dihydroorotate dehydrogenase: PODANSg7756.
Step 5: Orotate + 5-Phospho-alpha-D-ribose 1-diphosphate => Orotidine 5'-phosphate. Orotidine 5'-phosphate + Diphosphate <=> Orotate + 5-Phospho-alpha-D-ribose 1-diphosphate (R01870, EC 2.4.2.10). Catalysed by orotate phosphoribosyltransferase: PODANSg6248; uridine monophosphate synthetase: PODANSg6957.
Step 6: Orotidine 5'-phosphate => UMP. Orotidine 5'-phosphate <=> UMP + CO2 (R00965, EC 4.1.1.23). Catalysed by uridine monophosphate synthetase: PODANSg6957.

## Reaction sequence 11 (genes listed for only part of it)
Step 1: L-Glutamyl-tRNA(Glu) => (S)-4-Amino-5-oxopentanoate. Reaction R04109. No gene is listed for this step.
Step 2: (S)-4-Amino-5-oxopentanoate => 5-Aminolevulinate. Reaction R02272 (PODANSg2217), as in step 3 of reaction sequence 9.
Step 3: 5-Aminolevulinate => Porphobilinogen. Reaction R00036 (PODANSg7923), as in step 2 of reaction sequence 1.
Step 4: Porphobilinogen => Hydroxymethylbilane. Reaction R00084 (PODANSg8431), as in step 3 of reaction sequence 1.
Step 5: Hydroxymethylbilane => Uroporphyrinogen III. Reaction R03165 (PODANSg9251), as in step 4 of reaction sequence 1.
Step 6: Uroporphyrinogen III => Precorrin 2. 2 S-Adenosyl-L-methionine + Uroporphyrinogen III <=> 2 S-Adenosyl-L-homocysteine + Precorrin 2 (R03194, EC 2.1.1.107). Catalysed by uroporphyrin-III C-methyltransferase: PODANSg4008.
Step 7: Precorrin 2 => Sirohydrochlorin. Precorrin 2 + NAD+ <=> Sirohydrochlorin + NADH + H+ (R03947, EC 1.3.1.76). Catalysed by precorrin-2 dehydrogenase / sirohydrochlorin ferrochelatase: PODANSg303.
Step 8: Sirohydrochlorin => Siroheme. Siroheme + 2 H+ <=> Fe2+ + Sirohydrochlorin (R02864, EC 4.99.1.4). Catalysed by precorrin-2 dehydrogenase / sirohydrochlorin ferrochelatase: PODANSg303.

## Reaction sequence 12 (genes listed for only part of it)
Step 1: L-Glutamyl-tRNA(Glu) => (S)-4-Amino-5-oxopentanoate. Reaction R04109. No gene is listed for this step.
Step 2: (S)-4-Amino-5-oxopentanoate => 5-Aminolevulinate. Reaction R02272 (PODANSg2217), as in step 3 of reaction sequence 9.
Step 3: 5-Aminolevulinate => Porphobilinogen. Reaction R00036 (PODANSg7923), as in step 2 of reaction sequence 1.
Step 4: Porphobilinogen => Hydroxymethylbilane. Reaction R00084 (PODANSg8431), as in step 3 of reaction sequence 1.
Step 5: Hydroxymethylbilane => Uroporphyrinogen III. Reaction R03165 (PODANSg9251), as in step 4 of reaction sequence 1.
Step 6: Uroporphyrinogen III => Coproporphyrinogen III. Reaction R03197 (PODANSg10028), as in step 5 of reaction sequence 1.
Step 7: Coproporphyrinogen III => Coproporphyrin III. Coproporphyrinogen III + 3 Oxygen <=> Coproporphyrin III + 3 Hydrogen peroxide (R04178, EC 1.3.3.15). Catalysed by protoporphyrinogen/coproporphyrinogen III oxidase: PODANSg5651.
Step 8: Coproporphyrin III => Fe-coproporphyrin III. Fe-coproporphyrin III + 2 H+ <=> Coproporphyrin III + Fe2+ (R11329, EC 4.99.1.9). Catalysed by protoporphyrin/coproporphyrin ferrochelatase: PODANSg7156.
Step 9: Fe-coproporphyrin III => Heme. Reaction R11522. No gene is listed for this step.

## Reaction sequence 13 (genes listed for only part of it)
Step 1: GTP => 2,5-Diamino-6-(5-phospho-D-ribosylamino)pyrimidin-4(3H)-one. GTP + 4 H2O <=> Formate + 2,5-Diamino-6-(5-phospho-D-ribosylamino)pyrimidin-4(3H)-one + 2 Orthophosphate (R00425, EC 3.5.4.25). Catalysed by GTP cyclohydrolase II: PODANSg222.
Step 2: 2,5-Diamino-6-(5-phospho-D-ribosylamino)pyrimidin-4(3H)-one => 2,5-Diamino-6-(5-phospho-D-ribitylamino)pyrimidin-4(3H)-one. 2,5-Diamino-6-(5-phospho-D-ribosylamino)pyrimidin-4(3H)-one + NADH + H+ <=> 2,5-Diamino-6-(5-phospho-D-ribitylamino)pyrimidin-4(3H)-one + NAD+ (R09375, EC 1.1.1.302). Catalysed by 2,5-diamino-6-(ribosylamino)-4(3H)-pyrimidinone 5'-phosphate reductase: PODANSg7218. Alternatively: 2,5-Diamino-6-(5-phospho-D-ribosylamino)pyrimidin-4(3H)-one + NADPH + H+ <=> 2,5-Diamino-6-(5-phospho-D-ribitylamino)pyrimidin-4(3H)-one + NADP+ (R09376, EC 1.1.1.302). Catalysed by 2,5-diamino-6-(ribosylamino)-4(3H)-pyrimidinone 5'-phosphate reductase: PODANSg7218.
Step 3: 2,5-Diamino-6-(5-phospho-D-ribitylamino)pyrimidin-4(3H)-one => 5-Amino-6-(5'-phospho-D-ribitylamino)uracil. Reaction R09377. No gene is listed for this step.
Step 4: 5-Amino-6-(5'-phospho-D-ribitylamino)uracil => 5-Amino-6-(1-D-ribitylamino)uracil. Reaction R07280. No gene is listed for this step.
Step 5: New starting compound: D-Ribulose 5-phosphate => L-3,4-Dihydroxybutan-2-one 4-phosphate. D-Ribulose 5-phosphate <=> L-3,4-Dihydroxybutan-2-one 4-phosphate + Formate (R07281, EC 4.1.99.12). Catalysed by 3,4-dihydroxy 2-butanone 4-phosphate synthase: PODANSg3176.
Step 6: 5-Amino-6-(1-D-ribitylamino)uracil + L-3,4-Dihydroxybutan-2-one 4-phosphate => 6,7-Dimethyl-8-(D-ribityl)lumazine. 5-Amino-6-(1-D-ribitylamino)uracil + L-3,4-Dihydroxybutan-2-one 4-phosphate <=> 6,7-Dimethyl-8-(D-ribityl)lumazine + 2 H2O + Orthophosphate (R04457, EC 2.5.1.78). Catalysed by 6,7-dimethyl-8-ribityllumazine synthase: PODANSg2132.
Step 7: 6,7-Dimethyl-8-(D-ribityl)lumazine => Riboflavin. 2 6,7-Dimethyl-8-(D-ribityl)lumazine <=> Riboflavin + 5-Amino-6-(1-D-ribitylamino)uracil (R00066, EC 2.5.1.9). Catalysed by riboflavin synthase: PODANSg5680.
Step 8: Riboflavin => FMN. Reaction R00549. No gene is listed for this step.
Step 9: FMN => FAD. ATP + FMN <=> Diphosphate + FAD (R00161, EC 2.7.7.2). Catalysed by FAD synthetase: PODANSg5571.

## Reaction sequence 14 (genes listed for only part of it)
Step 1: L-Tryptophan => L-Formylkynurenine. L-Tryptophan + Oxygen <=> L-Formylkynurenine (R00678, EC 1.13.11.52). Catalysed by indoleamine 2,3-dioxygenase: PODANSg2504, PODANSg762, PODANSg7893.
Step 2: L-Formylkynurenine => L-Kynurenine. Reaction R01959. No gene is listed for this step.
Step 3: L-Kynurenine => 3-Hydroxy-L-kynurenine. L-Kynurenine + Oxygen + NADPH + H+ <=> 3-Hydroxy-L-kynurenine + NADP+ + H2O (R01960, EC 1.14.13.9). Catalysed by kynurenine 3-monooxygenase: PODANSg1515.
Step 4: 3-Hydroxy-L-kynurenine => 3-Hydroxyanthranilate. 3-Hydroxy-L-kynurenine + H2O <=> 3-Hydroxyanthranilate + L-Alanine (R02668, EC 3.7.1.3). Catalysed by kynureninase: PODANSg2503, PODANSg5014.
Step 5: 3-Hydroxyanthranilate => 2-Amino-3-carboxymuconate semialdehyde. 3-Hydroxyanthranilate + Oxygen <=> 2-Amino-3-carboxymuconate semialdehyde (R02665, EC 1.13.11.6). Catalysed by 3-hydroxyanthranilate 3,4-dioxygenase: PODANSg09674.

The pathway described above: Biosynthesis of cofactors - Podospora anserina
KEGG pathway pan01240
Class: Pathway map
